One subsystem of blankName (saracardoso/Metabolic_Models), a genome-scale metabolic model of Homo sapiens: 29 reactions and 23 genes.

1. MAR01945, EC 1.14.99.9
   H+ + NADPH + O2 + pregnenolone → 17alpha-hydroxypregnenolone + H2O + NADP+  (endoplasmic reticulum)
   Genes: CYP17A1 Closed in the default model.

2. MAR01960, EC 1.14.99.-
   17alpha-hydroxypregnenolone + NADPH + O2 → acetate + dehydroepiandrosterone + H2O + NADP+  (endoplasmic reticulum)
   Genes: CYP17A1 or BCO2
   Evidence: PMID 7578007, 10049998, 7578007, 10049998 Closed in the default model.

3. MAR01968, EC 1.1.1.145
   dehydroepiandrosterone + NAD+ → 5-androstene-3,17-dione + H+ + NADH  (endoplasmic reticulum)
   Genes: HSD3B1 or HSD3B2

4. MAR01971, EC 5.3.3.1
   5-androstene-3,17-dione + H+ + NAD+ → 4-androstene-3,17-dione + NADH  (endoplasmic reticulum)
   Genes: HSD3B1 or HSD3B2
   Evidence: PMID 2243100, 9536209

5. MAR01974, EC 1.1.1.62, 1.1.1.64
   4-androstene-3,17-dione + H+ + NADPH → NADP+ + testosterone  (endoplasmic reticulum)
   Genes: HSD17B6 or HSD17B2 or HSD17B1 or HSD17B3 or HSD17B7 or HSD17B12 or AKR1C3 or HSD17B11 or HSD17B8
   Evidence: PMID 10049998 Closed in the default model.

6. MAR01977, EC 1.3.1.22
   H+ + NADPH + testosterone → 5-alpha-dihydrotestosterone + NADP+  (endoplasmic reticulum)
   Genes: SRD5A3 or SRD5A1 or SRD5A2
   Evidence: PMID 2339109, 1944596, 9208814, 17986282, 9536209

7. MAR02015, EC 1.3.1.22
   4-androstene-3,17-dione + H+ + NADPH ⇌ 5alpha-androstane-3,17-dione + NADP+  (endoplasmic reticulum)
   Genes: SRD5A3 or SRD5A1 or SRD5A2

8. MAR02017, EC 1.1.1.209, 1.1.1.213, 1.1.1.50
   5alpha-androstane-3,17-dione + H+ + NADH → androsterone + NAD+  (endoplasmic reticulum)
   Genes: AKR1C2 or AKR1C1 or AKR1C3 or AKR1C4

9. MAR02019, EC 1.1.1.209, 1.1.1.213, 1.1.1.50
   5alpha-androstane-3,17-dione + H+ + NADPH → androsterone + NADP+  (endoplasmic reticulum)
   Genes: AKR1C2 or AKR1C1 or AKR1C3 or AKR1C4 Closed in the default model.

10. MAR02020, EC 3.1.6.2
   androsterone sulfate + H2O ⇌ androsterone + H+ + sulfate  (cytosol)
   Genes: STS
   Evidence: PMID 2969800

11. MAR02025, EC 3.1.6.2
   5-alpha-dihydrotestosterone + H+ + sulfate ⇌ 5alpha-dihydrotestosterone-sulfate + H2O  (cytosol)
   Genes: STS
   Evidence: PMID 11886493

12. MAR01944, EC 1.14.99.9
   H+ + NADPH + O2 + pregnenolone → 17alpha-hydroxypregnenolone + H2O + NADP+  (cytosol)
   Genes: CYP17A1
   Evidence: PMID 10406467

13. MAR01958, EC 4.1.2.30
   17alpha-hydroxypregnenolone + 2 H+ + 2 NADPH + O2 → acetaldehyde + dehydroepiandrosterone + 2 H2O + 2 NADP+  (cytosol)
   Genes: CYP17A1
   Evidence: PMID 10406467, 9536209 Closed in the default model.

14. MAR01967, EC 1.1.1.145
   dehydroepiandrosterone + NAD+ → 5-androstene-3,17-dione + H+ + NADH  (cytosol)
   Genes: HSD3B1 or HSD3B2 Closed in the default model.

15. MAR01970, EC 5.3.3.1
   5-androstene-3,17-dione + H+ + NAD+ → 4-androstene-3,17-dione + NADH  (cytosol)
   Genes: HSD3B1 or HSD3B2
   Evidence: PMID 2243100, 9536209 Closed in the default model.

16. MAR01973, EC 1.1.1.62, 1.1.1.64
   4-androstene-3,17-dione + H+ + NADPH → NADP+ + testosterone  (cytosol)
   Genes: HSD17B6 or HSD17B2 or HSD17B1 or HSD17B3 or HSD17B7 or HSD17B12 or AKR1C3 or HSD17B11 or HSD17B8
   Evidence: PMID 2197970, 8547185, 8075637, 9536209, 10049998 Closed in the default model.

17. MAR01976, EC 1.3.1.22
   H+ + NADPH + testosterone → 5-alpha-dihydrotestosterone + NADP+  (cytosol)
   Genes: SRD5A3 or SRD5A1 or SRD5A2
   Evidence: PMID 2339109, 1944596, 9208814, 17986282, 9536209

18. MAR01978, EC 1.1.1.50
   5-alpha-dihydrotestosterone + H+ + NADPH ⇌ 5alpha-androstane-3alpha,17beta-diol + NADP+  (cytosol)
   Genes: AKR1C4
   Evidence: PMID 11134149, 10487690

19. MAR02014, EC 1.3.1.3, 1.3.99.6
   4-androstene-3,17-dione + H+ + NADPH ⇌ 5alpha-androstane-3,17-dione + NADP+  (cytosol)
   Genes: AKR1D1

20. MAR02016, EC 1.1.1.209, 1.1.1.213, 1.1.1.50
   5alpha-androstane-3,17-dione + H+ + NADH → androsterone + NAD+  (cytosol)
   Genes: AKR1C2 or AKR1C1 or AKR1C3 or AKR1C4 Closed in the default model.

21. MAR02018, EC 1.1.1.209, 1.1.1.213, 1.1.1.50
   5alpha-androstane-3,17-dione + H+ + NADPH → androsterone + NADP+  (cytosol)
   Genes: AKR1C2 or AKR1C1 or AKR1C3 or AKR1C4 Closed in the default model.

22. MAR01969, EC 2.8.2.4
   dehydroepiandrosterone + PAPS → dehydroepiandrosterone sulfate + H+ + PAP  (cytosol)
   Genes: SULT1E1
   Evidence: PMID 7589785, 10049998 Closed in the default model.

23. MAR01959, EC 1.14.99.-
   17alpha-hydroxypregnenolone + NADPH + O2 → acetate + dehydroepiandrosterone + H2O + NADP+  (cytosol)
   Genes: CYP17A1 or BCO2
   Evidence: PMID 7578007, 10049998, 7578007, 10049998 Closed in the default model.

24. MAR01962, EC 2.8.2.2
   17alpha-hydroxypregnenolone + PAPS → 17alpha-hydroxypregnenolone sulfate + H+ + PAP  (cytosol)
   Genes: SULT2B1
   Evidence: PMID 1606923, 10049998

25. MAR01963, EC 3.1.6.2
   17alpha-hydroxypregnenolone sulfate + H2O → 17alpha-hydroxypregnenolone + H+ + sulfate  (cytosol)
   Genes: STS
   Evidence: PMID 1606923, 10049998

26. MAR01982, EC 1.1.1.145
   17alpha-hydroxypregnenolone + NAD+ → H+ + NADH + pregn-5-ene-3,20-dione-17-ol  (cytosol)
   Genes: HSD3B1 or HSD3B2
   Evidence: PMID 2243100, 2770297, 1944309, 12832414 Closed in the default model.

27. MAR01983, EC 5.3.3.1
   pregn-5-ene-3,20-dione-17-ol → 17alpha-hydroxyprogesterone  (cytosol)
   Genes: HSD3B1 or HSD3B2
   Evidence: PMID 2243100 Closed in the default model.

28. MAR01952, EC 2.8.2.2
   PAPS + pregnenolone → H+ + PAP + pregnenolone sulfate  (cytosol)
   Genes: SULT2B1

29. MAR01953, EC 3.1.6.2
   H2O + pregnenolone sulfate → H+ + pregnenolone + sulfate  (cytosol)
   Genes: STS
   Evidence: PMID 10049998, 1606923

Genes: CYP17A1, SULT2B1, STS, BCO2, HSD3B1, HSD3B2, SULT1E1, HSD17B6, HSD17B2, HSD17B1, HSD17B3, HSD17B7, HSD17B12, AKR1C3, HSD17B11, HSD17B8, SRD5A3, SRD5A1, SRD5A2, AKR1C4, AKR1D1, AKR1C2, AKR1C1

Subsystem: Androgen metabolism